One subsystem of Results_151012_ethanol_0.25_iMM904_NADcorrected_1127_FTHFLm_YPEtoh (tlawrence3/Tasmanian-Devil), a genome-scale metabolic model of Saccharomyces cerevisiae S288C: 4 reactions and 2 genes.
The model file names no subsystems; reactions are grouped by the subsystem or pathway that their identifiers have in BiGG, VMH, KEGG or MetaCyc, so a group may be only a fragment of its pathway.

- 5 Amino 4 oxopentanoate [cytosol] <-> 5 Amino 4 oxopentanoate [mitochondrion]. 5 Aminolevulinate mitochondrial transport, no gene assigned.
- Protoporphyrinogen_IX [cytosol] <-> Protoporphyrinogen_IX [mitochondrion]. Protoporphyrinogen IX mitochondrial transport, no gene assigned.
- 3 O2 + 2 Protoporphyrinogen_IX -> 6 H2O + 2 Protoporphyrin in the mitochondrion. Protoporphyrinogen oxidase  mitochondrial (EC 1.3.3.4), encoded by HEM14 [YER014W].
- Fe2 + Protoporphyrin -> 2 H + Protoheme in the mitochondrion. Ferrochelatase  mitochondrial (EC 4.99.1.1), encoded by HEM15 [YOR176W].

Genes: HEM15, HEM14

Subsystem: Heme Biosynthesis